Thiamine metabolism in Streptococcus dysgalactiae subsp equisimilis AC 2713
Subsystem of AGORA2 Streptococcus dysgalactiae subsp equisimilis AC 2713, a genome-scale metabolic model of Streptococcus dysgalactiae subsp equisimilis AC 2713, version 2.01. It holds 5 reactions and 10 genes.

1. tRNA uracil 4-sulfurtransferase
   Adenylyl-[ThiS protein] + S-sulfanylcysteine-[IscS protein] + Nicotinamide adenine dinucleotide phosphate - reduced ⇌ AMP + HS-[IscS protein] + Nicotinamide adenine dinucleotide phosphate + Thiocarboxy-[ThiS protein]  (cytosol)
   Genes: 759913.3.748_21.peg

2. thiazole phosphate synthesis
   ATP + L-cysteine + 1-deoxy-D-xylulose 5-phosphate + L-tyrosine → 4-Hydroxy-benzyl alcohol + 4-Methyl-5-(2-phosphoethyl)-thiazole + L-alanine + AMP + Carbon dioxide + Water + proton + Diphosphate  (cytosol)
   Genes: unknown genes and (SDSE_RS14940 or WP_003060086.1 or I6H74_RS10720 or I6H74_RS06350) and unknown genes

3. Thiamin Pyrophosphokinase (Ec 2.7.6.2)
   ATP + Thiamin → AMP + proton + Thiamine diphosphate  (cytosol)
   Genes: SDSE_RS20100

4. thiaminase, EC 3.5.99.2
   Water + Thiamin → 4-Amino-5-hydroxymethyl-2-methylpyrimidine + 4-Methyl-5-(2-hydroxyethyl)-thiazole + proton  (cytosol)
   Genes: SDSE_RS17555 or nagB

5. thiamine-phosphate kinase, EC 2.7.4.16
   ATP + Thiamin monophosphate → ADP + Thiamine diphosphate  (cytosol)
   Genes: WP_015057510.1 or SDSE_RS14710